One subsystem of SRR9222407.asm1 (Gibbons-Lab/2021_microbiome_course_data), a genome-scale metabolic model of an organism or community that the file does not name: 22 reactions and 29 genes.
The model file names no subsystems; reactions are grouped by the subsystem or pathway that their identifiers have in BiGG, VMH, KEGG or MetaCyc, so a group may be only a fragment of its pathway.

- L-Alanine + (S)-Methylmalonate semialdehyde <=> L-3-Amino-isobutanoate + Pyruvate in the cytosol. L 3 aminoisobutyrate transaminase, encoded by k141_117_6.
- 2-Oxobutanoate + H+ + Pyruvate => (S)-2-Aceto-2-hydroxybutanoate + CO2 in the cytosol. 2-aceto-2-hydroxybutanoate synthase (EC 2.2.1.6), encoded by k141_110_2 or k141_1949_4 or k141_2591_50 or k141_2976_42 or (k141_110_2 and k141_2591_50) or (k141_2591_50 and k141_2976_42).
- (S)-2-Aceto-2-hydroxybutanoate + H+ + NADPH <=> (R)-2,3-Dihydroxy-3-methylpentanoate + NADP+ in the cytosol. Ketol-acid reductoisomerase (2-Acetolactate) (EC 1.1.1.86), encoded by k141_1949_1 or k141_242_1.
- (R)-2,3-Dihydroxy-3-methylpentanoate => (S)-3-Methyl-2-oxopentanoate + H2O in the cytosol. Dihydroxy-acid dehydratase (2,3-dihydroxy-3-methylpentanoate) (EC 4.2.1.9), encoded by k141_1949_5 or k141_267_3.
- 2-Oxoglutarate + L-Isoleucine <=> (S)-3-Methyl-2-oxopentanoate + L-Glutamate in the cytosol. Isoleucine transaminase (EC 2.6.1.42), encoded by k141_2732_1 or k141_89_1.
- 2-Oxoglutarate + L-Leucine <=> 4-Methyl-2-oxopentanoate + L-Glutamate in the cytosol. Leucine transaminase (EC 2.6.1.42, 2.6.1.6, 2.6.1.67), encoded by k141_2732_1 or k141_89_1.
- 2-Oxoglutarate + L-Valine <=> 3-Methyl-2-oxobutanoate + L-Glutamate in the cytosol. Valine transaminase (EC 2.6.1.42, 2.6.1.6), encoded by k141_2097_2 or k141_2732_1 or k141_89_1.
- 3-Methyl-2-oxobutanoate + Acetyl-CoA + H2O => 3-Carboxy-3-hydroxy-4-methylpentanoate + CoA + H+ in the cytosol. 2-isopropylmalate synthase (EC 2.3.3.13), encoded by k141_1737_2 or k141_455_22 or k141_455_25.
- 2-Isopropylmaleate + H2O <=> 3-Carboxy-3-hydroxy-4-methylpentanoate in the cytosol. 2-isopropylmalate hydratase (EC 4.2.1.33), encoded by k141_2113_2 or k141_455_23 or k141_455_24 or (k141_2113_2 and k141_455_24) or (k141_455_23 and k141_455_24).
- 3-Methyl-2-oxobutanoate + L-Alanine <=> Pyruvate + L-Valine in the cytosol. Valine-pyruvate aminotransferase (EC 2.6.1.66), encoded by k141_2840_3.
- H+ + 2 Pyruvate => (S)-2-Acetolactate + CO2 in the cytosol. Acetolactate synthase (EC 2.2.1.6), encoded by k141_110_2 or k141_1949_4 or k141_2591_50 or k141_2976_42 or k141_727_7 or (k141_110_2 and k141_2591_50) or (k141_2591_50 and k141_2976_42).
- (R)-2,3-Dihydroxy-3-methylbutanoate + NADP+ <=> (S)-2-Acetolactate + H+ + NADPH in the cytosol. Ketol-acid reductoisomerase (2,3-dihydroxy-3-methylbutanoate) (EC 1.1.1.383, 1.1.1.86), encoded by k141_1949_1 or k141_242_1.
- 2 Isobutyryl-CoA + O2 => 2 2-Methylprop-2-enoyl-CoA + 2 H2O in the cytosol. Acyl CoA dehydrogenase  isobutyryl CoA (EC 1.3.99.2), encoded by k141_22_12.
- (R)-2,3-Dihydroxy-3-methylbutanoate => 3-Methyl-2-oxobutanoate + H2O in the cytosol. Dihydroxy-acid dehydratase (2,3-dihydroxy-3-methylbutanoate) (EC 4.2.1.9), encoded by k141_1949_5 or k141_267_3.
- 2 methylbutyraldehyde + NADH <=> H+ + Isobutanol + NAD+ in the cytosol. IBHH, encoded by k141_239_3.
- 3-Carboxy-2-hydroxy-4-methylpentanoate + NAD+ => 3-Carboxy-4-methyl-2-oxopentanoate + H+ + NADH in the cytosol. 3-isopropylmalate dehydrogenase (EC 1.1.1.85), encoded by k141_1079_3 or k141_1249_3 or k141_455_20.
- 3-Carboxy-4-methyl-2-oxopentanoate + H+ => 4-Methyl-2-oxopentanoate + CO2 in the cytosol. 2-Oxo-4-methyl-3-carboxypentanoate decarboxylation (EC 1.1.1.85), encoded by k141_1079_3 or k141_455_20 (can also be spontaneous).
- 3-Carboxy-2-hydroxy-4-methylpentanoate <=> 2-Isopropylmaleate + H2O in the cytosol. 3-isopropylmalate dehydratase (EC 4.2.1.33), encoded by k141_2113_2 or k141_455_24 or (k141_2113_2 and k141_455_24) or (k141_455_23 and k141_455_24).
- 3-Methylbutanoic acid + ATP + CoA => AMP + Isovaleryl-CoA + Diphosphate in the cytosol. Isovaleryl CoA synthetase, encoded by k141_319_10.
- FAD + 2-methylbutanoyl-CoA => Trans-2-Methylbut-2-enoyl-CoA + FADH2 + 4 H+ in the cytosol. MB2CFO, encoded by k141_22_12.
- L-Threonine => 2-Oxobutanoate + Ammonium in the cytosol. L-threonine deaminase (EC 4.3.1.19), encoded by k141_1104_8 or k141_110_2 or k141_1812_77 or k141_727_7 or k141_98_4.
- 2-Oxobutanoate + Hydroxy ethyl Thiamin diphosphate => (S)-2-Aceto-2-hydroxybutanoate + Thiamine diphosphate in the cytosol. Isoleucine biosynthesi step i, encoded by k141_110_2 or k141_1949_4.

Genes: k141_117_6, k141_110_2, k141_1949_4, k141_2591_50, k141_2976_42, k141_727_7, k141_22_12, k141_1949_5, k141_267_3, k141_239_3, k141_2732_1, k141_89_1, k141_1079_3, k141_1249_3, k141_455_20, k141_2113_2, k141_455_24, k141_455_23, k141_1737_2, k141_455_22, k141_455_25, k141_319_10, k141_1949_1, k141_242_1, k141_1104_8, k141_1812_77, k141_98_4, k141_2097_2, k141_2840_3

Subsystem: Valine, leucine, and isoleucine metabolism